One subsystem of KBase model GCF_900087055.1, a genome-scale metabolic model of Plesiomonas shigelloides: 5 reactions and 6 genes.
The model file names no subsystems; reactions are grouped by the subsystem or pathway that their identifiers have in BiGG, VMH, KEGG or MetaCyc, so a group may be only a fragment of its pathway.

- Glucose-1-phosphate + TTP ⇌ PPi + dTDPglucose in the cytosol. dTTP:alpha-D-glucose-1-phosphate thymidylyltransferase (EC 2.7.7.24), encoded by NCTC7364_RS14795.
- dTDPglucose → H2O + dTDP-4-oxo-6-deoxy-D-glucose in the cytosol. dTDPglucose 4,6-hydro-lyase (EC 4.2.1.46), encoded by NCTC7364_RS14800 and NCTC7364_RS10205.
- dTDP-4-oxo-6-deoxy-D-glucose ⇌ dTDP-4-oxo-L-rhamnose in the cytosol. dTDP-4-dehydro-6-deoxy-D-glucose 3,5-epimerase (EC 5.1.3.13), encoded by NCTC7364_RS00590.
- NADP + dTDP-rhamnose ⇌ NADPH + H+ + dTDP-4-oxo-L-rhamnose in the cytosol. dTDP-6-deoxy-L-mannose:NADP+ 4-oxidoreductase (EC 1.1.1.133), encoded by NCTC7364_RS00595.
- H2O + Inositol 3-phosphate → Phosphate + L-Inositol in the cytosol. 1D-myo-Inositol 3-phosphate phosphohydrolase (EC 3.1.3.25), encoded by NCTC7364_RS02755.

Genes: NCTC7364_RS00590, NCTC7364_RS14800, NCTC7364_RS10205, NCTC7364_RS14795, NCTC7364_RS02755, NCTC7364_RS00595

Subsystem: Streptomycin biosynthesis